A KEGG organism pathway
Organism: Pollutimonas sp. M17 (Prokaryotes > Bacteria > Betaproteobacteria > Pollutimonas)
Projected from a reference pathway through KEGG orthologs, so not all of it need apply to this organism.

## Reaction sequence 1
(1) Pyruvate => (S)-2-Acetolactate. (S)-2-Acetolactate + CO2 <=> 2 Pyruvate (R00226, EC 2.2.1.6). Catalysed by acetolactate synthase I/II/III large subunit: ilvB (OEG81_00265), OEG81_12680, OEG81_13605; acetolactate synthase I/III small subunit: ilvN (OEG81_12675).
(2) (S)-2-Acetolactate <=> 3-Hydroxy-3-methyl-2-oxobutanoic acid (R05071, EC 1.1.1.86). Catalysed by ketol-acid reductoisomerase: ilvC (OEG81_12670).
(3) 3-Hydroxy-3-methyl-2-oxobutanoic acid => (R)-2,3-Dihydroxy-3-methylbutanoate. (R)-2,3-Dihydroxy-3-methylbutanoate + NADP+ <=> 3-Hydroxy-3-methyl-2-oxobutanoic acid + NADPH + H+ (R04440, EC 1.1.1.86). Catalysed by ketol-acid reductoisomerase: ilvC.
* Alternative to steps 2-3: (S)-2-Acetolactate => (R)-2,3-Dihydroxy-3-methylbutanoate. (R)-2,3-Dihydroxy-3-methylbutanoate + NADP+ <=> (S)-2-Acetolactate + NADPH + H+ (R04439, EC 1.1.1.86). Catalysed by ketol-acid reductoisomerase: ilvC.
(4) (R)-2,3-Dihydroxy-3-methylbutanoate => 3-Methyl-2-oxobutanoic acid. (R)-2,3-Dihydroxy-3-methylbutanoate <=> 3-Methyl-2-oxobutanoic acid + H2O (R04441, EC 4.2.1.9). Catalysed by dihydroxy-acid dehydratase: ilvD (OEG81_15390), ilvD (OEG81_15430).
(5) 3-Methyl-2-oxobutanoic acid <=> L-Valine. L-Valine + 2-Oxoglutarate <=> 3-Methyl-2-oxobutanoic acid + L-Glutamate (R01214, EC 2.6.1.42). Catalysed by branched-chain amino acid aminotransferase: OEG81_13315.
(6) New starting compound: 2-Oxobutanoate => (S)-2-Aceto-2-hydroxybutanoate. Pyruvate + 2-Oxobutanoate <=> (S)-2-Aceto-2-hydroxybutanoate + CO2 (R08648, EC 2.2.1.6). Catalysed by acetolactate synthase I/II/III large subunit: ilvB, OEG81_12680, OEG81_13605; acetolactate synthase I/III small subunit: ilvN.
(7) (S)-2-Aceto-2-hydroxybutanoate <=> (R)-3-Hydroxy-3-methyl-2-oxopentanoate (R05069, EC 1.1.1.86). Catalysed by ketol-acid reductoisomerase: ilvC.
(8) (R)-3-Hydroxy-3-methyl-2-oxopentanoate => (R)-2,3-Dihydroxy-3-methylpentanoate. (R)-2,3-Dihydroxy-3-methylpentanoate + NADP+ <=> (R)-3-Hydroxy-3-methyl-2-oxopentanoate + NADPH + H+ (R05068, EC 1.1.1.86). Catalysed by ketol-acid reductoisomerase: ilvC.
(9) (R)-2,3-Dihydroxy-3-methylpentanoate => (S)-3-Methyl-2-oxopentanoic acid. (R)-2,3-Dihydroxy-3-methylpentanoate <=> (S)-3-Methyl-2-oxopentanoic acid + H2O (R05070, EC 4.2.1.9). Catalysed by dihydroxy-acid dehydratase: ilvD.
(10) (S)-3-Methyl-2-oxopentanoic acid <=> L-Isoleucine. L-Isoleucine + 2-Oxoglutarate <=> (S)-3-Methyl-2-oxopentanoic acid + L-Glutamate (R02199, EC 2.6.1.42). Catalysed by branched-chain amino acid aminotransferase: OEG81_13315.

## Reaction sequence 2
(1) L-Aspartate => 4-Phospho-L-aspartate. ATP + L-Aspartate <=> ADP + 4-Phospho-L-aspartate (R00480, EC 2.7.2.4). Catalysed by aspartate kinase: OEG81_05015.
(2) 4-Phospho-L-aspartate => L-Aspartate 4-semialdehyde. L-Aspartate 4-semialdehyde + Orthophosphate + NADP+ <=> 4-Phospho-L-aspartate + NADPH + H+ (R02291, EC 1.2.1.11). Catalysed by aspartate-semialdehyde dehydrogenase: asd (OEG81_10020).
(3) L-Aspartate 4-semialdehyde => (2S,4S)-4-Hydroxy-2,3,4,5-tetrahydrodipicolinate. L-Aspartate 4-semialdehyde + Pyruvate <=> (2S,4S)-4-Hydroxy-2,3,4,5-tetrahydrodipicolinate + H2O (R10147, EC 4.3.3.7). Catalysed by 4-hydroxy-tetrahydrodipicolinate synthase: OEG81_00090, OEG81_02410, dapA (OEG81_04835), OEG81_12895, OEG81_16870.
(4) (2S,4S)-4-Hydroxy-2,3,4,5-tetrahydrodipicolinate => 2,3,4,5-Tetrahydrodipicolinate. 2,3,4,5-Tetrahydrodipicolinate + NAD+ + H2O <=> (2S,4S)-4-Hydroxy-2,3,4,5-tetrahydrodipicolinate + NADH + H+ (R04198, EC 1.17.1.8). Catalysed by 4-hydroxy-tetrahydrodipicolinate reductase: dapB (OEG81_13025). Alternatively: 2,3,4,5-Tetrahydrodipicolinate + NADP+ + H2O <=> (2S,4S)-4-Hydroxy-2,3,4,5-tetrahydrodipicolinate + NADPH + H+ (R04199, EC 1.17.1.8). Catalysed by 4-hydroxy-tetrahydrodipicolinate reductase: dapB.
(5) 2,3,4,5-Tetrahydrodipicolinate => N-Succinyl-2-L-amino-6-oxoheptanedioate. Succinyl-CoA + 2,3,4,5-Tetrahydrodipicolinate + H2O <=> CoA + N-Succinyl-2-L-amino-6-oxoheptanedioate (R04365, EC 2.3.1.117). Catalysed by 2,3,4,5-tetrahydropyridine-2,6-dicarboxylate N-succinyltransferase: dapD (OEG81_07790).
(6) N-Succinyl-2-L-amino-6-oxoheptanedioate => N-Succinyl-LL-2,6-diaminoheptanedioate. N-Succinyl-LL-2,6-diaminoheptanedioate + 2-Oxoglutarate <=> N-Succinyl-2-L-amino-6-oxoheptanedioate + L-Glutamate (R04475, EC 2.6.1.17). Catalysed by acetylornithine/N-succinyldiaminopimelate aminotransferase: OEG81_00215; N-succinyldiaminopimelate aminotransferase: dapC (OEG81_07795).
(7) N-Succinyl-LL-2,6-diaminoheptanedioate => LL-2,6-Diaminoheptanedioate. N-Succinyl-LL-2,6-diaminoheptanedioate + H2O <=> Succinate + LL-2,6-Diaminoheptanedioate (R02734, EC 3.5.1.18). Catalysed by succinyl-diaminopimelate desuccinylase: dapE (OEG81_07785).
(8) LL-2,6-Diaminoheptanedioate <=> meso-2,6-Diaminoheptanedioate (R02735, EC 5.1.1.7). Catalysed by diaminopimelate epimerase: dapF (OEG81_01775).
(9) meso-2,6-Diaminoheptanedioate => L-Lysine. meso-2,6-Diaminoheptanedioate <=> L-Lysine + CO2 (R00451, EC 4.1.1.20). Catalysed by diaminopimelate decarboxylase: lysA (OEG81_17590).

## Reaction sequence 3
(1) Phosphoenolpyruvate + D-Erythrose 4-phosphate => 2-Dehydro-3-deoxy-D-arabino-heptonate 7-phosphate. Phosphoenolpyruvate + D-Erythrose 4-phosphate + H2O <=> 2-Dehydro-3-deoxy-D-arabino-heptonate 7-phosphate + Orthophosphate (R01826, EC 2.5.1.54). Catalysed by 3-deoxy-7-phosphoheptulonate synthase: aroG (OEG81_11410).
(2) 2-Dehydro-3-deoxy-D-arabino-heptonate 7-phosphate => 3-Dehydroquinate. 2-Dehydro-3-deoxy-D-arabino-heptonate 7-phosphate <=> 3-Dehydroquinate + Orthophosphate (R03083, EC 4.2.3.4). Catalysed by 3-dehydroquinate synthase: aroB (OEG81_17570).
(3) 3-Dehydroquinate => 3-Dehydroshikimate. 3-Dehydroquinate <=> 3-Dehydroshikimate + H2O (R03084, EC 4.2.1.10). Catalysed by 3-dehydroquinate dehydratase II: aroQ (OEG81_02780).
(4) 3-Dehydroshikimate => Shikimate. Shikimate + NADP+ <=> 3-Dehydroshikimate + NADPH + H+ (R02413, EC 1.1.1.25). Catalysed by shikimate dehydrogenase: aroE (OEG81_02750).
(5) Shikimate => Shikimate 3-phosphate. ATP + Shikimate <=> ADP + Shikimate 3-phosphate (R02412, EC 2.7.1.71). Catalysed by shikimate kinase: OEG81_17575.
(6) Shikimate 3-phosphate => 5-O-(1-Carboxyvinyl)-3-phosphoshikimate. Phosphoenolpyruvate + Shikimate 3-phosphate <=> Orthophosphate + 5-O-(1-Carboxyvinyl)-3-phosphoshikimate (R03460, EC 2.5.1.19). Catalysed by 3-phosphoshikimate 1-carboxyvinyltransferase: aroA (OEG81_11045).
(7) 5-O-(1-Carboxyvinyl)-3-phosphoshikimate => Chorismate. 5-O-(1-Carboxyvinyl)-3-phosphoshikimate <=> Chorismate + Orthophosphate (R01714, EC 4.2.3.5). Catalysed by chorismate synthase: aroC (OEG81_10100).

## Reaction sequence 4 (genes listed for only part of it)
(1) 5-Phospho-alpha-D-ribose 1-diphosphate => 1-(5-Phospho-D-ribosyl)-ATP. 1-(5-Phospho-D-ribosyl)-ATP + Diphosphate <=> ATP + 5-Phospho-alpha-D-ribose 1-diphosphate (R01071, EC 2.4.2.17). Catalysed by ATP phosphoribosyltransferase: hisG (OEG81_00745); ATP phosphoribosyltransferase regulatory subunit: OEG81_10485.
(2) 1-(5-Phospho-D-ribosyl)-ATP => Phosphoribosyl-AMP. 1-(5-Phospho-D-ribosyl)-ATP + H2O <=> Phosphoribosyl-AMP + Diphosphate (R04035, EC 3.6.1.31). Catalysed by phosphoribosyl-ATP pyrophosphohydrolase: OEG81_00710.
(3) Phosphoribosyl-AMP => 5-(5-Phospho-D-ribosylaminoformimino)-1-(5-phosphoribosyl)-imidazole-4-carboxamide. Phosphoribosyl-AMP + H2O <=> 5-(5-Phospho-D-ribosylaminoformimino)-1-(5-phosphoribosyl)-imidazole-4-carboxamide (R04037, EC 3.5.4.19). Catalysed by phosphoribosyl-AMP cyclohydrolase: hisI (OEG81_00715).
(4) 5-(5-Phospho-D-ribosylaminoformimino)-1-(5-phosphoribosyl)-imidazole-4-carboxamide <=> N-(5'-Phospho-D-1'-ribulosylformimino)-5-amino-1-(5''-phospho-D-ribosyl)-4-imidazolecarboxamide (R04640, EC 5.3.1.16). Catalysed by phosphoribosylformimino-5-aminoimidazole carboxamide ribotide isomerase: hisA (OEG81_00725).
(5) N-(5'-Phospho-D-1'-ribulosylformimino)-5-amino-1-(5''-phospho-D-ribosyl)-4-imidazolecarboxamide => D-erythro-1-(Imidazol-4-yl)glycerol 3-phosphate. N-(5'-Phospho-D-1'-ribulosylformimino)-5-amino-1-(5''-phospho-D-ribosyl)-4-imidazolecarboxamide + L-Glutamine <=> D-erythro-1-(Imidazol-4-yl)glycerol 3-phosphate + 1-(5'-Phosphoribosyl)-5-amino-4-imidazolecarboxamide + L-Glutamate (R04558, EC 4.3.2.10). Catalysed by imidazole glycerol-phosphate synthase subunit HisF: hisF (OEG81_00720); imidazole glycerol-phosphate synthase subunit HisH: hisH (OEG81_00730).
(6) D-erythro-1-(Imidazol-4-yl)glycerol 3-phosphate => 3-(Imidazol-4-yl)-2-oxopropyl phosphate. D-erythro-1-(Imidazol-4-yl)glycerol 3-phosphate <=> 3-(Imidazol-4-yl)-2-oxopropyl phosphate + H2O (R03457, EC 4.2.1.19). Catalysed by imidazoleglycerol-phosphate dehydratase: hisB (OEG81_00735).
(7) 3-(Imidazol-4-yl)-2-oxopropyl phosphate => L-Histidinol phosphate. L-Histidinol phosphate + 2-Oxoglutarate <=> 3-(Imidazol-4-yl)-2-oxopropyl phosphate + L-Glutamate (R03243, EC 2.6.1.9). Catalysed by histidinol-phosphate aminotransferase: hisC (OEG81_10510), hisC (OEG81_11055).
(8) L-Histidinol phosphate => L-Histidinol. Reaction R03013. No gene is listed for this step.
(9) L-Histidinol => L-Histidinal. L-Histidinol + NAD+ <=> L-Histidinal + NADH + H+ (R03012, EC 1.1.1.23). Catalysed by histidinol dehydrogenase: hisD (OEG81_00740).
(10) L-Histidinal => L-Histidine. L-Histidinal + H2O + NAD+ <=> L-Histidine + NADH + H+ (R01163, EC 1.1.1.23). Catalysed by histidinol dehydrogenase: hisD.

## Reaction sequence 5
(1) Chorismate => Anthranilate. Chorismate + Ammonia <=> Anthranilate + Pyruvate + H2O (R00985, EC 4.1.3.27). Catalysed by anthranilate synthase component I: trpE (OEG81_01870); anthranilate synthase component II: OEG81_01865. Alternatively: Chorismate + L-Glutamine <=> Anthranilate + Pyruvate + L-Glutamate (R00986, EC 4.1.3.27). Catalysed by anthranilate synthase component I: trpE; anthranilate synthase component II: OEG81_01865.
(2) Anthranilate => N-(5-Phospho-D-ribosyl)anthranilate. N-(5-Phospho-D-ribosyl)anthranilate + Diphosphate <=> Anthranilate + 5-Phospho-alpha-D-ribose 1-diphosphate (R01073, EC 2.4.2.18). Catalysed by anthranilate phosphoribosyltransferase: trpD (OEG81_01860).
(3) N-(5-Phospho-D-ribosyl)anthranilate <=> 1-(2-Carboxyphenylamino)-1-deoxy-D-ribulose 5-phosphate (R03509, EC 5.3.1.24). Catalysed by phosphoribosylanthranilate isomerase: OEG81_09995.
(4) 1-(2-Carboxyphenylamino)-1-deoxy-D-ribulose 5-phosphate => Indoleglycerol phosphate. 1-(2-Carboxyphenylamino)-1-deoxy-D-ribulose 5-phosphate <=> Indoleglycerol phosphate + CO2 + H2O (R03508, EC 4.1.1.48). Catalysed by indole-3-glycerol phosphate synthase: trpC (OEG81_01855).
(5) Indoleglycerol phosphate => L-Tryptophan. L-Serine + Indoleglycerol phosphate <=> L-Tryptophan + D-Glyceraldehyde 3-phosphate + H2O (R02722, EC 4.2.1.20). Catalysed by tryptophan synthase alpha chain: trpA (OEG81_05460); tryptophan synthase beta chain: trpB (OEG81_05455).

## Reaction sequence 6
(1) L-Glutamate => N-Acetyl-L-glutamate. Acetyl-CoA + L-Glutamate <=> CoA + N-Acetyl-L-glutamate (R00259, EC 2.3.1.1). Catalysed by glutamate N-acetyltransferase / amino-acid N-acetyltransferase: argJ (OEG81_02655); amino-acid N-acetyltransferase: argA (OEG81_11775).
(2) N-Acetyl-L-glutamate => N-Acetyl-L-glutamate 5-phosphate. ATP + N-Acetyl-L-glutamate <=> ADP + N-Acetyl-L-glutamate 5-phosphate (R02649, EC 2.7.2.8). Catalysed by acetylglutamate kinase: argB (OEG81_16290).
(3) N-Acetyl-L-glutamate 5-phosphate => N-Acetyl-L-glutamate 5-semialdehyde. N-Acetyl-L-glutamate 5-semialdehyde + Orthophosphate + NADP+ <=> N-Acetyl-L-glutamate 5-phosphate + NADPH + H+ (R03443, EC 1.2.1.38). Catalysed by N-acetyl-gamma-glutamyl-phosphate reductase: argC (OEG81_02935).
(4) N-Acetyl-L-glutamate 5-semialdehyde => N-Acetylornithine. N-Acetylornithine + 2-Oxoglutarate <=> N-Acetyl-L-glutamate 5-semialdehyde + L-Glutamate (R02283, EC 2.6.1.11). Catalysed by acetylornithine/N-succinyldiaminopimelate aminotransferase: OEG81_00215.
(5) N-Acetylornithine => L-Ornithine. N-Acetylornithine + H2O <=> Acetate + L-Ornithine (R00669, EC 3.5.1.16). Catalysed by acetylornithine deacetylase: argE (OEG81_00545), OEG81_15165. Alternatively: N-Acetylornithine + L-Glutamate <=> L-Ornithine + N-Acetyl-L-glutamate (R02282, EC 2.3.1.35). Catalysed by glutamate N-acetyltransferase / amino-acid N-acetyltransferase: argJ.

## Reaction sequence 7
(1) Glycerone phosphate <=> D-Glyceraldehyde 3-phosphate. D-Glyceraldehyde 3-phosphate <=> Glycerone phosphate (R01015, EC 5.3.1.1). Catalysed by triosephosphate isomerase (TIM): tpiA (OEG81_12555).
(2) D-Glyceraldehyde 3-phosphate <=> 3-Phospho-D-glyceroyl phosphate. D-Glyceraldehyde 3-phosphate + Orthophosphate + NAD+ <=> 3-Phospho-D-glyceroyl phosphate + NADH + H+ (R01061, EC 1.2.1.12). Catalysed by glyceraldehyde 3-phosphate dehydrogenase (phosphorylating): gap (OEG81_13725).
(3) 3-Phospho-D-glyceroyl phosphate <=> 3-Phospho-D-glycerate. ATP + 3-Phospho-D-glycerate <=> ADP + 3-Phospho-D-glyceroyl phosphate (R01512, EC 2.7.2.3). Catalysed by phosphoglycerate kinase: OEG81_13720.
(4) 3-Phospho-D-glycerate <=> 2-Phospho-D-glycerate. 2-Phospho-D-glycerate <=> 3-Phospho-D-glycerate (R01518, EC 5.4.2.11). Catalysed by 2,3-bisphosphoglycerate-dependent phosphoglycerate mutase: gpmA (OEG81_16315); 2,3-bisphosphoglycerate-dependent phosphoglycerate mutase: OEG81_04415.
(5) 2-Phospho-D-glycerate <=> Phosphoenolpyruvate. 2-Phospho-D-glycerate <=> Phosphoenolpyruvate + H2O (R00658, EC 4.2.1.11). Catalysed by enolase 1/2/3: eno (OEG81_05865), eno (OEG81_16395).
(6) Phosphoenolpyruvate => Pyruvate. ATP + Pyruvate <=> ADP + Phosphoenolpyruvate (R00200, EC 2.7.1.40). Catalysed by pyruvate kinase: pyk (OEG81_11545).

## Reaction sequence 8
(1) L-Aspartate => 4-Phospho-L-aspartate. Reaction R00480 (OEG81_05015), as in step 1 of reaction sequence 2.
(2) 4-Phospho-L-aspartate => L-Aspartate 4-semialdehyde. Reaction R02291 (asd), as in step 2 of reaction sequence 2.
(3) L-Aspartate 4-semialdehyde => L-Homoserine. L-Homoserine + NAD+ <=> L-Aspartate 4-semialdehyde + NADH + H+ (R01773, EC 1.1.1.3). Catalysed by homoserine dehydrogenase: OEG81_11880. Alternatively: L-Homoserine + NADP+ <=> L-Aspartate 4-semialdehyde + NADPH + H+ (R01775, EC 1.1.1.3). Catalysed by homoserine dehydrogenase: OEG81_11880.
(4) L-Homoserine => O-Phospho-L-homoserine. ATP + L-Homoserine <=> ADP + O-Phospho-L-homoserine (R01771, EC 2.7.1.39). Catalysed by homoserine kinase type II: OEG81_10145.
(5) O-Phospho-L-homoserine => L-Threonine. O-Phospho-L-homoserine + H2O <=> L-Threonine + Orthophosphate (R01466, EC 4.2.3.1). Catalysed by threonine synthase: thrC (OEG81_11875).

## Reaction sequence 9
(1) D-Fructose 6-phosphate + D-Glyceraldehyde 3-phosphate <=> D-Erythrose 4-phosphate + D-Xylulose 5-phosphate (R01067, EC 2.2.1.1). Catalysed by transketolase: tkt (OEG81_13730).
(2) D-Erythrose 4-phosphate + D-Fructose 6-phosphate <=> Sedoheptulose 7-phosphate + D-Glyceraldehyde 3-phosphate. Sedoheptulose 7-phosphate + D-Glyceraldehyde 3-phosphate <=> D-Erythrose 4-phosphate + D-Fructose 6-phosphate (R08575, EC 2.2.1.2). Catalysed by transaldolase: tal (OEG81_04390).
(3) Sedoheptulose 7-phosphate + D-Glyceraldehyde 3-phosphate <=> D-Ribose 5-phosphate + D-Xylulose 5-phosphate (R01641, EC 2.2.1.1). Catalysed by transketolase: tkt.
(4) D-Xylulose 5-phosphate <=> D-Ribulose 5-phosphate. D-Ribulose 5-phosphate <=> D-Xylulose 5-phosphate (R01529, EC 5.1.3.1). Catalysed by ribulose-phosphate 3-epimerase: rpe (OEG81_01885).
(5) D-Ribulose 5-phosphate <=> D-Ribose 5-phosphate. D-Ribose 5-phosphate <=> D-Ribulose 5-phosphate (R01056, EC 5.3.1.6). Catalysed by ribose 5-phosphate isomerase A: rpiA (OEG81_11790).

## Reaction sequence 10
(1) 3-Phospho-D-glycerate <=> 3-Phosphonooxypyruvate. 3-Phospho-D-glycerate + NAD+ <=> 3-Phosphonooxypyruvate + NADH + H+ (R01513, EC 1.1.1.95). Catalysed by D-3-phosphoglycerate dehydrogenase / 2-oxoglutarate reductase: OEG81_05145, OEG81_07455, serA (OEG81_14135), OEG81_14610, OEG81_15150, OEG81_15225.
(2) 3-Phosphonooxypyruvate <=> O-Phospho-L-serine. O-Phospho-L-serine + 2-Oxoglutarate <=> 3-Phosphonooxypyruvate + L-Glutamate (R04173, EC 2.6.1.52). Catalysed by phosphoserine aminotransferase: serC (OEG81_11065).
(3) O-Phospho-L-serine => L-Serine. O-Phospho-L-serine + H2O <=> L-Serine + Orthophosphate (R00582, EC 3.1.3.3). Catalysed by phosphoserine phosphatase: serB (OEG81_12380).

## Reaction sequence 11
(1) Chorismate <=> Prephenate (R01715, EC 5.4.99.5). Catalysed by chorismate mutase / prephenate dehydratase: pheA (OEG81_11060).
(2) Prephenate => Phenylpyruvate. Prephenate <=> Phenylpyruvate + H2O + CO2 (R01373, EC 4.2.1.51, 4.2.1.91). Catalysed by cyclohexadienyl dehydratase: OEG81_08160; chorismate mutase / prephenate dehydratase: pheA.
(3) Phenylpyruvate => L-Phenylalanine. L-Phenylalanine + 2-Oxoglutarate <=> Phenylpyruvate + L-Glutamate (R00694, EC 2.6.1.57, 2.6.1.9). Catalysed by histidinol-phosphate aminotransferase: hisC; aromatic-amino-acid transaminase: OEG81_07835.

## Reaction sequence 12
(1) Chorismate => Prephenate. Reaction R01715 (pheA), as in step 1 of reaction sequence 11.
(2) Prephenate => 3-(4-Hydroxyphenyl)pyruvate. Prephenate + NAD+ <=> 3-(4-Hydroxyphenyl)pyruvate + CO2 + NADH + H+ (R01728, EC 1.3.1.12). Catalysed by prephenate dehydrogenase: OEG81_11050.
(3) 3-(4-Hydroxyphenyl)pyruvate => L-Tyrosine. L-Tyrosine + 2-Oxoglutarate <=> 3-(4-Hydroxyphenyl)pyruvate + L-Glutamate (R00734, EC 2.6.1.57, 2.6.1.9). Catalysed by histidinol-phosphate aminotransferase: hisC; aromatic-amino-acid transaminase: OEG81_07835.

## Reaction sequence 13
(1) Oxaloacetate + Acetyl-CoA => Citrate. Citrate + CoA <=> Acetyl-CoA + H2O + Oxaloacetate (R00351, EC 2.3.3.1, 2.3.3.5). Catalysed by citrate synthase: OEG81_07475, gltA (OEG81_12165), OEG81_15185; 2-methylcitrate synthase: prpC (OEG81_12210).
(2) Citrate => Isocitrate. Citrate <=> cis-Aconitate + H2O (R01325, EC 4.2.1.3). Catalysed by aconitate hydratase: acnA (OEG81_06045), acnA (OEG81_12245); aconitate hydratase 2 / 2-methylisocitrate dehydratase: acnB (OEG81_12240). Then: Isocitrate <=> cis-Aconitate + H2O (R01900, EC 4.2.1.3). Catalysed by aconitate hydratase: acnA; aconitate hydratase 2 / 2-methylisocitrate dehydratase: acnB. Alternatively: Citrate <=> Isocitrate (R01324, EC 4.2.1.3). Catalysed by aconitate hydratase: acnA; aconitate hydratase 2 / 2-methylisocitrate dehydratase: acnB.
(3) Isocitrate => 2-Oxoglutarate. Isocitrate + NADP+ <=> Oxalosuccinate + NADPH + H+ (R01899, EC 1.1.1.42). Catalysed by isocitrate dehydrogenase: icd (OEG81_12930). Then: Oxalosuccinate <=> 2-Oxoglutarate + CO2 (R00268, EC 1.1.1.42). Catalysed by isocitrate dehydrogenase: icd. Alternatively: Isocitrate + NADP+ <=> 2-Oxoglutarate + CO2 + NADPH + H+ (R00267, EC 1.1.1.42). Catalysed by isocitrate dehydrogenase: icd.

## Reaction sequence 14
(1) L-Glutamate => L-Glutamyl 5-phosphate. ATP + L-Glutamate <=> ADP + L-Glutamyl 5-phosphate (R00239, EC 2.7.2.11). Catalysed by glutamate 5-kinase: proB (OEG81_02635).
(2) L-Glutamyl 5-phosphate => L-Glutamate 5-semialdehyde. L-Glutamate 5-semialdehyde + Orthophosphate + NADP+ <=> L-Glutamyl 5-phosphate + NADPH + H+ (R03313, EC 1.2.1.41). Catalysed by glutamate-5-semialdehyde dehydrogenase: OEG81_05910.
(3) L-Glutamate 5-semialdehyde => (S)-1-Pyrroline-5-carboxylate. L-Glutamate 5-semialdehyde <=> (S)-1-Pyrroline-5-carboxylate + H2O (R03314). Non-enzymatic.
(4) (S)-1-Pyrroline-5-carboxylate => L-Proline. L-Proline + NADP+ <=> (S)-1-Pyrroline-5-carboxylate + NADPH + H+ (R01251, EC 1.5.1.2). Catalysed by pyrroline-5-carboxylate reductase: proC (OEG81_09310).

## Reaction sequence 15
(1) Carbamoyl phosphate + L-Ornithine => L-Citrulline. Carbamoyl phosphate + L-Ornithine <=> Orthophosphate + L-Citrulline (R01398, EC 2.1.3.3). Catalysed by ornithine carbamoyltransferase: argF (OEG81_07555).
(2) L-Citrulline + L-Aspartate => N-(L-Arginino)succinate. ATP + L-Citrulline + L-Aspartate <=> AMP + Diphosphate + N-(L-Arginino)succinate (R01954, EC 6.3.4.5). Catalysed by argininosuccinate synthase: argG (OEG81_07525).
(3) N-(L-Arginino)succinate => L-Arginine + Fumarate. N-(L-Arginino)succinate <=> Fumarate + L-Arginine (R01086, EC 4.3.2.1). Catalysed by argininosuccinate lyase: argH (OEG81_08395).

## Reaction sequence 16
(1) L-Serine => O-Acetyl-L-serine. L-Serine + Acetyl-CoA <=> O-Acetyl-L-serine + CoA (R00586, EC 2.3.1.30). Catalysed by serine O-acetyltransferase: OEG81_07975.
(2) O-Acetyl-L-serine + Hydrogen sulfide => L-Cysteine. O-Acetyl-L-serine + Hydrogen sulfide <=> L-Cysteine + Acetate (R00897, EC 2.5.1.47). Catalysed by cysteine synthase: OEG81_04610.

## Reaction sequence 17 (genes listed for only part of it)
(1) L-Aspartate => 4-Phospho-L-aspartate. Reaction R00480 (OEG81_05015), as in step 1 of reaction sequence 2.
(2) 4-Phospho-L-aspartate => L-Aspartate 4-semialdehyde. Reaction R02291 (asd), as in step 2 of reaction sequence 2.
(3) L-Aspartate 4-semialdehyde => L-Homoserine. Reaction R01773 (OEG81_11880), as in step 3 of reaction sequence 8. Alternatively: Reaction R01775 (OEG81_11880), as in step 3 of reaction sequence 8.
(4) L-Homoserine => O-Succinyl-L-homoserine. Succinyl-CoA + L-Homoserine <=> CoA + O-Succinyl-L-homoserine (R01777, EC 2.3.1.46). Catalysed by homoserine O-acetyltransferase/O-succinyltransferase: OEG81_02455.
(5) O-Succinyl-L-homoserine => L-Cystathionine. Reaction R03260. No gene is listed for this step.
(6) From the product of step 3: L-Homoserine => O-Phospho-L-homoserine. Reaction R01771 (OEG81_10145), as in step 4 of reaction sequence 8.
(7) O-Phospho-L-homoserine => L-Cystathionine. Reaction R13363. No gene is listed for this step.
(8) L-Cystathionine => L-Homocysteine. L-Cystathionine + H2O <=> L-Homocysteine + Ammonia + Pyruvate (R01286, EC 4.4.1.13). Catalysed by cysteine-S-conjugate beta-lyase: metC (OEG81_00380), OEG81_15120.
(9) L-Homocysteine => L-Methionine. 5-Methyltetrahydrofolate + L-Homocysteine <=> Tetrahydrofolate + L-Methionine (R00946, EC 2.1.1.13). Catalysed by 5-methyltetrahydrofolate--homocysteine methyltransferase: metH (OEG81_16050). Alternatively: 5-Methyltetrahydropteroyltri-L-glutamate + L-Homocysteine <=> Tetrahydropteroyltri-L-glutamate + L-Methionine (R04405, EC 2.1.1.14). Catalysed by 5-methyltetrahydropteroyltriglutamate--homocysteine methyltransferase: OEG81_03460, metE (OEG81_10330).

## Reaction sequence 18 (genes listed for only part of it)
(1) Pyruvate => (R)-2-Methylmalate. Reaction R07399. No gene is listed for this step.
(2) (R)-2-Methylmalate => 2-Methylmaleate. (R)-2-Methylmalate <=> 2-Methylmaleate + H2O (R03896, EC 4.2.1.35). Catalysed by 3-isopropylmalate/(R)-2-methylmalate dehydratase large subunit: OEG81_00175, OEG81_01055, leuC (OEG81_02885), leuC (OEG81_07025), leuC (OEG81_10035), leuC (OEG81_11340); 3-isopropylmalate/(R)-2-methylmalate dehydratase small subunit: leuD (OEG81_00180), OEG81_01050, leuD (OEG81_02890), leuD (OEG81_07020), leuD (OEG81_10030), leuD (OEG81_11335).
(3) 2-Methylmaleate => D-erythro-3-Methylmalate. 2-Methylmaleate + H2O <=> D-erythro-3-Methylmalate (R03898, EC 4.2.1.35). Catalysed by 3-isopropylmalate/(R)-2-methylmalate dehydratase large subunit: OEG81_00175, OEG81_01055, leuC; 3-isopropylmalate/(R)-2-methylmalate dehydratase small subunit: leuD, OEG81_01050.
(4) D-erythro-3-Methylmalate => 2-Oxobutanoate. 2-Oxobutanoate + CO2 + NADH + H+ <=> D-erythro-3-Methylmalate + NAD+ (R00994, EC 1.1.1.85). Catalysed by 3-isopropylmalate dehydrogenase: leuB (OEG81_07015), leuB (OEG81_10025), OEG81_12860.

## Further reactions
* N-Acetyl-L-citrulline => L-Citrulline. N-Acetyl-L-citrulline + H2O <=> Acetate + L-Citrulline (R09107, EC 3.5.1.16). Catalysed by acetylornithine deacetylase: argE, OEG81_15165.
* L-2-Amino-6-oxoheptanedioate => meso-2,6-Diaminoheptanedioate. meso-2,6-Diaminoheptanedioate + NADP+ + H2O <=> L-2-Amino-6-oxoheptanedioate + Ammonia + NADPH + H+ (R02755, EC 1.4.1.16). Catalysed by diaminopimelate dehydrogenase: OEG81_03640.
* L-Threonine => 2-Oxobutanoate. L-Threonine <=> 2-Oxobutanoate + Ammonia (R00996, EC 4.3.1.19). Catalysed by threonine dehydratase: ilvA (OEG81_16195).
* L-Methionine => S-Adenosyl-L-methionine. Orthophosphate + Diphosphate + S-Adenosyl-L-methionine <=> ATP + L-Methionine + H2O (R00177, EC 2.5.1.6). Catalysed by S-adenosylmethionine synthetase: metK (OEG81_01790).
* S-Adenosyl-L-homocysteine => S-Ribosyl-L-homocysteine. S-Adenosyl-L-homocysteine + H2O <=> S-Ribosyl-L-homocysteine + Adenine (R00194, EC 3.2.2.9). Catalysed by adenosylhomocysteine nucleosidase: OEG81_09520.
* L-Cystathionine => L-Cysteine. L-Cystathionine + H2O <=> L-Cysteine + Ammonia + 2-Oxobutanoate (R01001, EC 4.4.1.1). Catalysed by cystathionine gamma-lyase: OEG81_04745.
* D-Fructose 1,6-bisphosphate <=> D-Glyceraldehyde 3-phosphate. D-Fructose 1,6-bisphosphate <=> Glycerone phosphate + D-Glyceraldehyde 3-phosphate (R01068, EC 4.1.2.13). Catalysed by fructose-bisphosphate aldolase, class II: fba (OEG81_13700).
* Prephenate => L-Arogenate. Oxaloacetate + L-Arogenate <=> L-Aspartate + Prephenate (R01731, EC 2.6.1.57). Catalysed by aromatic-amino-acid transaminase: OEG81_07835.
* L-Arogenate => L-Phenylalanine. L-Arogenate <=> L-Phenylalanine + H2O + CO2 (R00691, EC 4.2.1.51, 4.2.1.91). Catalysed by cyclohexadienyl dehydratase: OEG81_08160; chorismate mutase / prephenate dehydratase: pheA.
* D-Ribose 5-phosphate => 5-Phospho-alpha-D-ribose 1-diphosphate. ATP + D-Ribose 5-phosphate <=> AMP + 5-Phospho-alpha-D-ribose 1-diphosphate (R01049, EC 2.7.6.1). Catalysed by ribose-phosphate pyrophosphokinase: OEG81_14295.
* L-Aspartate 4-semialdehyde => L-2,4-Diaminobutanoate. L-Glutamate + L-Aspartate 4-semialdehyde <=> 2-Oxoglutarate + L-2,4-Diaminobutanoate (R06977, EC 2.6.1.76). Catalysed by diaminobutyrate-2-oxoglutarate transaminase: ectB (OEG81_11445).
* 3-Methyl-2-oxobutanoic acid => alpha-Isopropylmalate. alpha-Isopropylmalate + CoA <=> Acetyl-CoA + 3-Methyl-2-oxobutanoic acid + H2O (R01213, EC 2.3.3.13). Catalysed by 2-isopropylmalate synthase: leuA (OEG81_00445).
* alpha-Isopropylmalate => (2R,3S)-3-Isopropylmalate. (2R,3S)-3-Isopropylmalate <=> alpha-Isopropylmalate (R10170, EC 4.2.1.33). Catalysed by 3-isopropylmalate/(R)-2-methylmalate dehydratase large subunit: OEG81_00175, OEG81_01055, leuC; 3-isopropylmalate/(R)-2-methylmalate dehydratase small subunit: leuD, OEG81_01050.
* (2R,3S)-3-Isopropylmalate => 4-Methyl-2-oxopentanoate. (2R,3S)-3-Isopropylmalate + NAD+ <=> 4-Methyl-2-oxopentanoate + CO2 + NADH + H+ (R10052, EC 1.1.1.85). Catalysed by 3-isopropylmalate dehydrogenase: leuB, OEG81_12860.
* L-Aspartate => L-Asparagine. ATP + L-Aspartate + L-Glutamine + H2O <=> AMP + Diphosphate + L-Asparagine + L-Glutamate (R00578, EC 6.3.5.4). Catalysed by asparagine synthase (glutamine-hydrolysing): asnB (OEG81_01340), asnB (OEG81_14385).
* L-Glutamate => L-Glutamine. ATP + L-Glutamate + Ammonia <=> ADP + Orthophosphate + L-Glutamine (R00253, EC 6.3.1.2). Catalysed by glutamine synthetase: glnA (OEG81_09415).
* L-Glutamine => L-Glutamate. 2 L-Glutamate + NADP+ <=> L-Glutamine + 2-Oxoglutarate + NADPH + H+ (R00114, EC 1.4.1.13). Catalysed by glutamate synthase (NADPH) large chain: OEG81_00840; glutamate synthase (NADPH) small chain: OEG81_00835.
* Glycine <=> L-Serine. 5,10-Methylenetetrahydrofolate + Glycine + H2O <=> Tetrahydrofolate + L-Serine (R00945, EC 2.1.2.1). Catalysed by glycine hydroxymethyltransferase: OEG81_02970, OEG81_15170.
* L-Serine => Pyruvate. L-Serine <=> Pyruvate + Ammonia (R00220, EC 4.3.1.17, 4.3.1.19). Catalysed by L-serine dehydratase: OEG81_09850; threonine dehydratase: ilvA.
* (S)-1-Pyrroline-5-carboxylate => L-Proline. L-Proline + NAD+ <=> (S)-1-Pyrroline-5-carboxylate + NADH + H+ (R01248, EC 1.5.1.2). Catalysed by pyrroline-5-carboxylate reductase: proC.
* O-Phospho-L-serine => L-Cysteine. O-Phospho-L-serine + Hydrogen sulfide <=> L-Cysteine + Orthophosphate (R07274, EC 2.5.1.47). Catalysed by cysteine synthase: OEG81_04610.
* O-Acetyl-L-serine => S-Sulfo-L-cysteine. O-Acetyl-L-serine + Thiosulfate <=> S-Sulfo-L-cysteine + Acetate (R03132, EC 2.5.1.144). Catalysed by S-sulfo-L-cysteine synthase (O-acetyl-L-serine-dependent): cysM (OEG81_11000).
* L-Histidinol => L-Histidine. L-Histidinol + 2 NAD+ + H2O <=> L-Histidine + 2 NADH + 2 H+ (R01158, EC 1.1.1.23). Catalysed by histidinol dehydrogenase: hisD.
* L-Leucine <=> 4-Methyl-2-oxopentanoate. L-Leucine + 2-Oxoglutarate <=> 4-Methyl-2-oxopentanoate + L-Glutamate (R01090, EC 2.6.1.42). Catalysed by branched-chain amino acid aminotransferase: OEG81_13315.

The pathway described above: Biosynthesis of amino acids - Pollutimonas sp. M17
KEGG pathway poll01230
Class: Pathway map

This map presents a modular architecture of the biosynthesis pathways of twenty amino acids, which may be viewed as consisting of the core part and its extensions. The core part is the KEGG module for conversion of three-carbon compounds from glyceraldehyde-3P to pyruvate, together with the pathways around serine and glycine. This KEGG module is the most conserved one in the KEGG MODULE database and is found in almost all the completely sequenced genomes. The extensions are the pathways containing the reaction modules RM001, RM033, RM032, and RM002 for biosynthesis of branched-chain amino acids (left) and basic amino acids (bottom), and the pathways for biosynthesis of histidine and aromatic amino acids (top right). It is interesting to note that the so-called essential amino acids that cannot be synthesized in human and other organisms generally appear in these extensions. Furthermore, the bottom extension of basic amino acids appears to be most divergent containing multiple pathways for lysine biosynthesis and multiple gene sets for arginine biosynthesis.

## Modules complete in this genome
* Lysine biosynthesis, DAP dehydrogenase pathway, aspartate => lysine (M00526)
* Valine/isoleucine biosynthesis, pyruvate => valine / 2-oxobutanoate => isoleucine (M00019)
* Serine biosynthesis, glycerate-3P => serine (M00020)
* Cysteine biosynthesis, serine => cysteine (M00021)
* Shikimate pathway, phosphoenolpyruvate + erythrose-4P => chorismate (M00022)
* Tryptophan biosynthesis, chorismate => tryptophan (M00023)
* Phenylalanine biosynthesis, chorismate => phenylpyruvate => phenylalanine (M00024)
* Tyrosine biosynthesis, chorismate => HPP => tyrosine (M00025)
* Histidine biosynthesis, PRPP => histidine (M00026)
* Ornithine biosynthesis, glutamate => ornithine (M00028)
* Ectoine biosynthesis, aspartate => ectoine (M00033)
* Citrate cycle, first carbon oxidation, oxaloacetate => 2-oxoglutarate (M00010)
* Glycolysis, core module involving three-carbon compounds (M00002)
* PRPP biosynthesis, ribose-5P => PRPP (M00005)
* Pentose phosphate pathway, non-oxidative phase, fructose-6P => ribose-5P (M00007)
* Proline biosynthesis, glutamate => proline (M00015)
* Lysine biosynthesis, succinyl-DAP pathway, aspartate => lysine (M00016)
* Threonine biosynthesis, aspartate => homoserine => threonine (M00018)
* Isoleucine biosynthesis, threonine => 2-oxobutanoate => isoleucine (M00570)
* Leucine biosynthesis, 2-oxoisovalerate => 2-oxoisocaproate (M00432)
* Arginine biosynthesis, ornithine => arginine (M00844)
